Skeletal Muscle ['T3(81360)'] (ACabbia/tissueModels-distance): Oxidative Phosphorylation
Organism: an organism or community that the file does not name
8 reactions and 100 genes.
The model file names no subsystems; reactions are grouped by the subsystem or pathway that their identifiers have in BiGG, VMH, KEGG or MetaCyc, so a group may be only a fragment of its pathway.

1. inorganic diphosphatase, EC 3.6.1.1
   H2O + diphosphate(3-) → H+ + 2 phosphate  (mitochondrion)
   Genes: HGNC:28883

2. thioredoxin reductase (NADPH), EC 1.6.4.5, 1.8.1.9
   H+ + NADPH(4-) + thioredoxin disulfide → NADP(3-) + thioredoxin  (cytoplasm)
   Genes: HGNC:12437

3. ATP synthase (four protons for one ATP), EC 3.6.3.14
   ADP(3-) [mitochondrion] + 4 H+ [mitochondrial intermembrane space] + phosphate [mitochondrion] → ATP(4-) [mitochondrion] + H2O [mitochondrion] + 3 H+ [mitochondrion]
   Genes: (HGNC:13213 and HGNC:14247 and HGNC:18799 and HGNC:8016 and HGNC:823 and HGNC:830 and HGNC:833 and HGNC:837 and HGNC:838 and HGNC:840 and HGNC:842 and HGNC:845 and HGNC:846 and HGNC:847 and HGNC:848 and HGNC:850) or (HGNC:14247 and HGNC:8016 and HGNC:823 and HGNC:830 and HGNC:833 and HGNC:837 and HGNC:838 and HGNC:840 and HGNC:841 and HGNC:845 and HGNC:846 and HGNC:847 and HGNC:848) or (HGNC:14247 and HGNC:8016 and HGNC:823 and HGNC:830 and HGNC:833 and HGNC:837 and HGNC:838 and HGNC:840 and HGNC:842 and HGNC:845 and HGNC:846 and HGNC:847 and HGNC:848) or (HGNC:14247 and HGNC:8016 and HGNC:823 and HGNC:830 and HGNC:833 and HGNC:837 and HGNC:838 and HGNC:840 and HGNC:843 and HGNC:845 and HGNC:846 and HGNC:847 and HGNC:848)

4. Complex II reaction for respiratory chain
   FADH2(2-) + coenzyme Q10 → FAD + ubiquinol-10  (mitochondrion)
   Genes: (HGNC:3481 and HGNC:3482 and HGNC:3483) or (HGNC:3481 and HGNC:3482)

5. ubiquinol-6 cytochrome c reductase, Complex III
   2 ferricytochrome c [mitochondrion] + 2 H+ [mitochondrion] + ubiquinol-10 [mitochondrion] → 2 ferrocytochrome c [mitochondrion] + 4 H+ [mitochondrial intermembrane space] + coenzyme Q10 [mitochondrion]
   Genes: HGNC:12582 and HGNC:12585 and HGNC:12586 and HGNC:12587 and HGNC:12590 and HGNC:2579 and HGNC:29594 and HGNC:30862 and HGNC:30863 and HGNC:7427

6. cytochrome c oxidase, mitochondrial Complex IV
   4 ferrocytochrome c [mitochondrion] + 7.9 H+ [mitochondrion] + dioxygen [mitochondrion] → 4 ferricytochrome c [mitochondrion] + 2 H2O [mitochondrion] + 4 H+ [mitochondrial intermembrane space]
   Genes: HGNC:16232 and HGNC:2265 and HGNC:2267 and HGNC:2269 and HGNC:2277 and HGNC:2279 and HGNC:2280 and HGNC:2285 and HGNC:2287 and HGNC:2288 and HGNC:2289 and HGNC:2291 and HGNC:2292 and HGNC:2294 and HGNC:24380 and HGNC:24381 and HGNC:24382 and HGNC:7419 and HGNC:7421 and HGNC:7422

7. NADH dehydrogenase, mitochondrial
   5 H+ [mitochondrion] + NADH(2-) [mitochondrion] + coenzyme Q10 [mitochondrion] → 4 H+ [mitochondrial intermembrane space] + NAD(1-) [mitochondrion] + ubiquinol-10 [mitochondrion]
   Genes: (HGNC:17194 and HGNC:20371 and HGNC:20372 and HGNC:23987 and HGNC:30242 and HGNC:7455 and HGNC:7456 and HGNC:7458 and HGNC:7459 and HGNC:7460 and HGNC:7461 and HGNC:7462 and HGNC:7683 and HGNC:7684 and HGNC:7685 and HGNC:7686 and HGNC:7687 and HGNC:7688 and HGNC:7690 and HGNC:7691 and HGNC:7692 and HGNC:7693 and HGNC:7694 and HGNC:7695 and HGNC:7696 and HGNC:7697 and HGNC:7698 and HGNC:7699 and HGNC:7700 and HGNC:7701 and HGNC:7702 and HGNC:7703 and HGNC:7704 and HGNC:7705 and HGNC:7706 and HGNC:7707 and HGNC:7708 and HGNC:7710 and HGNC:7711 and HGNC:7712 and HGNC:7713 and HGNC:7714 and HGNC:7715 and HGNC:7716 and HGNC:7717 and HGNC:7719) or (HGNC:17194 and HGNC:20371 and HGNC:23987 and HGNC:30242 and HGNC:7455 and HGNC:7456 and HGNC:7458 and HGNC:7459 and HGNC:7460 and HGNC:7461 and HGNC:7462 and HGNC:7683 and HGNC:7684 and HGNC:7685 and HGNC:7686 and HGNC:7687 and HGNC:7688 and HGNC:7690 and HGNC:7691 and HGNC:7692 and HGNC:7693 and HGNC:7694 and HGNC:7695 and HGNC:7696 and HGNC:7697 and HGNC:7698 and HGNC:7699 and HGNC:7700 and HGNC:7701 and HGNC:7702 and HGNC:7703 and HGNC:7704 and HGNC:7705 and HGNC:7706 and HGNC:7707 and HGNC:7708 and HGNC:7710 and HGNC:7711 and HGNC:7712 and HGNC:7713 and HGNC:7714 and HGNC:7715 and HGNC:7716 and HGNC:7717 and HGNC:7719)

8. sn-Glycerol-3-phosphate:(acceptor) 2-oxidoreductase Glycerophospholipid metabolism EC:1.1.5.3
   sn-glycerol 3-phosphate(2-) + coenzyme Q10 → glycerone phosphate(2-) + ubiquinol-10  (mitochondrion)
   Genes: HGNC:4456